blankName (bsc-life/mteapy): Estrogen metabolism
Organism: Homo sapiens
66 reactions and 68 genes.

1. MAR02029, EC 1.14.14.1
   2 H+ + O2 + testosterone -> 19-hydroxytestosterone + H2O  (cytosol)
   Genes: CYP3A43 or CYP2D6 or CYP3A5 or CYP2C18 or CYP2E1 or CYP2J2 or CYP19A1 or CYP1B1 or CYP2C9 or CYP2C8 or CYP1A1 or CYP1A2 or CYP4B1 or CYP2U1 or CYP3A4 or CYP3A7 or CYP2C19 or CYP2S1 or CYP4F11 or CYP4Z1 or CYP4F12 or CYP4X1 or CYP4F8 or CYP2B6 or CYP2F1 or CYP2A13 or CYP2A7 or CYP2A6

2. MAR02030, EC 1.14.14.1
   19-hydroxytestosterone + 2 H+ + O2 -> 19-oxo-testosterone + 2 H2O  (cytosol)
   Genes: CYP3A43 or CYP2D6 or CYP3A5 or CYP2C18 or CYP2E1 or CYP2J2 or CYP19A1 or CYP1B1 or CYP2C9 or CYP2C8 or CYP1A1 or CYP1A2 or CYP4B1 or CYP2U1 or CYP3A4 or CYP3A7 or CYP2C19 or CYP2S1 or CYP4F11 or CYP4Z1 or CYP4F12 or CYP4X1 or CYP4F8 or CYP2B6 or CYP2F1 or CYP2A13 or CYP2A7 or CYP2A6

3. MAR02031, EC 1.14.14.1
   19-oxo-testosterone + NADPH + O2 -> estradiol-17beta + formate + H2O + NADP+  (cytosol)
   Genes: CYP3A43 or CYP2D6 or CYP3A5 or CYP2C18 or CYP2E1 or CYP2J2 or CYP19A1 or CYP1B1 or CYP2C9 or CYP2C8 or CYP1A1 or CYP1A2 or CYP4B1 or CYP2U1 or CYP3A4 or CYP3A7 or CYP2C19 or CYP2S1 or CYP4F11 or CYP4Z1 or CYP4F12 or CYP4X1 or CYP4F8 or CYP2B6 or CYP2F1 or CYP2A13 or CYP2A7 or CYP2A6

4. MAR02042, EC 1.14.14.1
   estradiol-17beta + H+ + NADPH + O2 -> 2-hydroxyestradiol-17beta + H2O + NADP+  (cytosol)
   Genes: CYP3A43 or CYP2D6 or CYP3A5 or CYP2C18 or CYP2E1 or CYP2J2 or CYP19A1 or CYP1B1 or CYP2C9 or CYP2C8 or CYP1A1 or CYP1A2 or CYP4B1 or CYP2U1 or CYP3A4 or CYP3A7 or CYP2C19 or CYP2S1 or CYP4F11 or CYP4Z1 or CYP4F12 or CYP4X1 or CYP4F8 or CYP2B6 or CYP2F1 or CYP2A13 or CYP2A7 or CYP2A6
   Evidence: PMID 9380738

5. MAR02044, EC 2.1.1.6
   2-hydroxy-3-methoxy-17beta-estradiol + H+ + SAH <-> 2-hydroxyestradiol-17beta + SAM  (cytosol)
   Genes: COMT or LRTOMT
   Evidence: PMID 9380738, 11559542, 9380738, 11559542, 11559542, 9380738, 9380738, 11559542

6. MAR02045, EC 2.1.1.6
   2-hydroxyestradiol-17beta + SAM <-> 2-methoxyestradiol-17beta + H+ + SAH  (cytosol)
   Genes: COMT or LRTOMT
   Evidence: PMID 11559542

7. MAR02099, EC 1.11.1.7, 1.11.1.8, 1.11.2.2
   17beta-estradiol-2,3-semiquinone + 2 H2O <-> 2-hydroxyestradiol-17beta + H+ + H2O2  (cytosol)
   Genes: MPO or TPO or PRDX6 or EPX or LPO

8. MAR02046, EC 1.14.13.67
   estradiol-17beta + H+ + NADPH + O2 -> 4-hydroxy-17beta-estradiol + H2O + NADP+  (cytosol)
   Genes: CYP3A4
   Evidence: PMID 1449532, 9380738, 9380738, 1449532, 1449532, 9380738, 9380738, 1449532

9. MAR02048, EC 2.1.1.6
   4-hydroxy-17beta-estradiol + SAM <-> 4-methoxy-17beta-estradiol + H+ + SAH  (cytosol)
   Genes: COMT or LRTOMT
   Evidence: PMID 9380738, 11559542, 11559542, 11559542, 11559542, 9380738, 9380738, 9380738

10. MAR02088, EC 1.11.1.7, 1.11.1.8, 1.11.2.2
   17beta-estradiol-3,4-semiquinone + 2 H2O <-> 4-hydroxy-17beta-estradiol + H2O2  (cytosol)
   Genes: MPO or TPO or PRDX6 or EPX or LPO

11. 19-hydroxyandrostenedione,NADPH---hemoprotein reductase:oxygen 19-oxidoreductase, EC 1.14.14.1
   4-androstene-3,17-dione + 2 H+ + O2 -> 19-hydroxyandrostenedione + H2O  (cytosol)
   Genes: CYP3A43 or CYP2D6 or CYP3A5 or CYP2C18 or CYP2E1 or CYP2J2 or CYP19A1 or CYP1B1 or CYP2C9 or CYP2C8 or CYP1A1 or CYP1A2 or CYP4B1 or CYP2U1 or CYP3A4 or CYP3A7 or CYP2C19 or CYP2S1 or CYP4F11 or CYP4Z1 or CYP4F12 or CYP4X1 or CYP4F8 or CYP2B6 or CYP2F1 or CYP2A13 or CYP2A7 or CYP2A6

12. MAR02033, EC 1.14.14.1
   19-hydroxyandrostenedione + 2 H+ + O2 -> 19-oxoandrostenedione + 2 H2O  (cytosol)
   Genes: CYP3A43 or CYP2D6 or CYP3A5 or CYP2C18 or CYP2E1 or CYP2J2 or CYP19A1 or CYP1B1 or CYP2C9 or CYP2C8 or CYP1A1 or CYP1A2 or CYP4B1 or CYP2U1 or CYP3A4 or CYP3A7 or CYP2C19 or CYP2S1 or CYP4F11 or CYP4Z1 or CYP4F12 or CYP4X1 or CYP4F8 or CYP2B6 or CYP2F1 or CYP2A13 or CYP2A7 or CYP2A6

13. 19-oxoandrostenedione,NADPH---hemoprotein reductase:oxygen oxidoreductase (aromatizing, formate-forming), EC 1.14.14.1
   19-oxoandrostenedione + NADPH + O2 -> estrone + formate + H2O + NADP+  (cytosol)
   Genes: CYP3A43 or CYP2D6 or CYP3A5 or CYP2C18 or CYP2E1 or CYP2J2 or CYP19A1 or CYP1B1 or CYP2C9 or CYP2C8 or CYP1A1 or CYP1A2 or CYP4B1 or CYP2U1 or CYP3A4 or CYP3A7 or CYP2C19 or CYP2S1 or CYP4F11 or CYP4Z1 or CYP4F12 or CYP4X1 or CYP4F8 or CYP2B6 or CYP2F1 or CYP2A13 or CYP2A7 or CYP2A6

14. Estradiol-17beta:NADP+ 17-oxidoreductase, EC 1.1.1.62
   estrone + H+ + NADPH -> estradiol-17beta + NADP+  (cytosol)
   Genes: HSD17B6 or HSD17B2 or HSD17B1 or HSD17B7 or HSD17B12 or HSD17B11 or HSD17B8
   Evidence: PMID 19027824

15. 3'-Phosphoadenylylsulfate:estrone 3-sulfotransferase, EC 2.8.2.4
   estrone + PAPS -> estrone 3-sulfate + H+ + PAP  (cytosol)
   Genes: SULT1E1 or SULT1A1 or SULT1A3

16. Estrone 3-sulfate sulfohydrolase, EC 3.1.6.1, 3.1.6.2
   estrone 3-sulfate + H2O -> estrone + H+ + sulfate  (cytosol)
   Genes: ARSD or STS or ARSL

17. MAR02049, EC 1.14.13.67
   estrone + H+ + NADPH + O2 -> 4-hydroxyestrone + H2O + NADP+  (cytosol)
   Genes: CYP3A4
   Evidence: PMID 9380738, 1449532, 9380738, 9380738, 9380738, 1449532, 1449532, 1449532

18. MAR02052, EC 2.1.1.6
   4-hydroxyestrone + SAM <-> 4-methoxyestrone + H+ + SAH  (cytosol)
   Genes: COMT or LRTOMT
   Evidence: PMID 9380738, 11559542, 11559542, 11559542, 9380738, 11559542, 9380738, 9380738

19. MAR02076, EC 1.11.1.7, 1.11.1.8, 1.11.2.2
   4-hydroxyestrone + H+ + H2O2 <-> estrone-3,4-semiquinone + 2 H2O  (cytosol)
   Genes: MPO or TPO or PRDX6 or EPX or LPO

20. MAR02079
   estrone-3,4-semiquinone + O2 -> estrone-3,4-quinone + H+ + O2-  (cytosol)
   Evidence: PMID 9380738, 9380738, 9380738

21. MAR02083, EC 2.5.1.18
   4-hydroxyestrone-2-S-glutathione <-> estrone-3,4-quinone + GSH  (cytosol)
   Genes: MGST1 or GSTO2 or GSTP1 or MGST2 or GSTZ1 or GSTT2B or GSTM1 or GSTM5 or GSTM3 or MGST3 or GSTO1 or HPGDS or GSTM4 or GSTA4 or GSTA3 or GSTA5 or GSTK1 or GSTM2 or GSTA1 or GSTA2
   Evidence: PMID 9380738, 12119004, 12119004, 12119004, 9380738, 12119004, 9380738, 9380738

22. MAR02068, EC 2.5.1.18
   2-hydroxyestrone-1-S-glutathione <-> estrone-2,3-quinone + GSH  (cytosol)
   Genes: MGST1 or GSTO2 or GSTP1 or MGST2 or GSTZ1 or GSTT2B or GSTM1 or GSTM5 or GSTM3 or MGST3 or GSTO1 or HPGDS or GSTM4 or GSTA4 or GSTA3 or GSTA5 or GSTK1 or GSTM2 or GSTA1 or GSTA2
   Evidence: PMID 9380738, 12119004, 12119004, 12119004, 12119004, 9380738, 9380738, 9380738

23. MAR02072, EC 2.5.1.18
   2-hydroxyestrone-4-S-glutathione <-> estrone-2,3-quinone + GSH  (cytosol)
   Genes: MGST1 or GSTO2 or GSTP1 or MGST2 or GSTZ1 or GSTT2B or GSTM1 or GSTM5 or GSTM3 or MGST3 or GSTO1 or HPGDS or GSTM4 or GSTA4 or GSTA3 or GSTA5 or GSTK1 or GSTM2 or GSTA1 or GSTA2
   Evidence: PMID 9380738

24. MAR02095, EC 2.5.1.18
   17beta-estradiol-3,4-quinone + GSH <-> 4-hydroxy-17beta-estradiol-2-S-glutathione  (cytosol)
   Genes: MGST1 or GSTO2 or GSTP1 or MGST2 or GSTZ1 or GSTT2B or GSTM1 or GSTM5 or GSTM3 or MGST3 or GSTO1 or HPGDS or GSTM4 or GSTA4 or GSTA3 or GSTA5 or GSTK1 or GSTM2 or GSTA1 or GSTA2
   Evidence: PMID 12119004, 9380738, 9380738, 12119004, 9380738, 12119004, 9380738, 12119004

25. MAR02106, EC 2.5.1.18
   17beta-estradiol-2,3-quinone + GSH <-> 2-hydroxy-17beta-estradiol-4-S-glutathione  (cytosol)
   Genes: MGST1 or GSTO2 or GSTP1 or MGST2 or GSTZ1 or GSTT2B or GSTM1 or GSTM5 or GSTM3 or MGST3 or GSTO1 or HPGDS or GSTM4 or GSTA4 or GSTA3 or GSTA5 or GSTK1 or GSTM2 or GSTA1 or GSTA2
   Evidence: PMID 9705753

26. MAR02110, EC 2.5.1.18
   17beta-estradiol-2,3-quinone + GSH <-> 2-hydroxy-17beta-estradiol-1-S-glutathione  (cytosol)
   Genes: MGST1 or GSTO2 or GSTP1 or MGST2 or GSTZ1 or GSTT2B or GSTM1 or GSTM5 or GSTM3 or MGST3 or GSTO1 or HPGDS or GSTM4 or GSTA4 or GSTA3 or GSTA5 or GSTK1 or GSTM2 or GSTA1 or GSTA2
   Evidence: PMID 9380738

27. MAR02053, EC 1.14.14.1
   estrone + H+ + NADPH + O2 -> 16alpha-hydroxyestrone + H2O + NADP+  (cytosol)
   Genes: CYP3A43 or CYP2D6 or CYP3A5 or CYP2C18 or CYP2E1 or CYP2J2 or CYP19A1 or CYP1B1 or CYP2C9 or CYP2C8 or CYP1A1 or CYP1A2 or CYP4B1 or CYP2U1 or CYP3A4 or CYP3A7 or CYP2C19 or CYP2S1 or CYP4F11 or CYP4Z1 or CYP4F12 or CYP4X1 or CYP4F8 or CYP2B6 or CYP2F1 or CYP2A13 or CYP2A7 or CYP2A6
   Evidence: PMID 12038704, 10337002

28. MAR02055, EC 1.14.13.67
   estrone + H+ + NADPH + O2 -> 2-hydroxyestrone + H2O + NADP+  (cytosol)
   Genes: CYP3A4
   Evidence: PMID 9380738, 1449532, 9380738, 1449532, 9380738, 1449532, 9380738, 1449532

29. S-adenosyl-L-methionine:2-Hydroxyestrone O-methyltransferase, EC 2.1.1.6
   2-hydroxyestrone + SAM <-> 2-methoxyestrone + H+ + SAH  (cytosol)
   Genes: COMT or LRTOMT
   Evidence: PMID 11559542, 9380738, 11559542, 9380738, 9380738, 11559542, 11559542, 9380738

30. MAR02060, EC 2.1.1.6
   2-hydroxy-3-methoxyestrone + H+ + SAH <-> 2-hydroxyestrone + SAM  (cytosol)
   Genes: COMT or LRTOMT
   Evidence: PMID 9380738, 9380738, 11559542, 11559542, 9380738, 9380738, 11559542, 11559542

31. MAR02061, EC 1.11.1.7, 1.11.1.8, 1.11.2.2
   2-hydroxyestrone + H+ + H2O2 <-> estrone-2,3-semiquinone + 2 H2O  (cytosol)
   Genes: MPO or TPO or PRDX6 or EPX or LPO

32. MAR02064
   estrone-2,3-semiquinone + O2 -> estrone-2,3-quinone + H+ + O2-  (cytosol)
   Evidence: PMID 9380738, 9380738, 9380738

33. MAR02043, EC 1.14.14.1
   estradiol-17beta + H+ + NADPH + O2 -> 2-hydroxyestradiol-17beta + H2O + NADP+  (endoplasmic reticulum)
   Genes: CYP3A43 or CYP2D6 or CYP3A5 or CYP2C18 or CYP2E1 or CYP2J2 or CYP19A1 or CYP1B1 or CYP2C9 or CYP2C8 or CYP1A1 or CYP1A2 or CYP4B1 or CYP2U1 or CYP3A4 or CYP3A7 or CYP2C19 or CYP2S1 or CYP4F11 or CYP4Z1 or CYP4F12 or CYP4X1 or CYP4F8 or CYP2B6 or CYP2F1 or CYP2A13 or CYP2A7 or CYP2A6
   Evidence: PMID 9380738

34. MAR02047, EC 1.14.13.67
   estradiol-17beta + H+ + NADPH + O2 -> 4-hydroxy-17beta-estradiol + H2O + NADP+  (endoplasmic reticulum)
   Genes: CYP3A4
   Evidence: PMID 1449532, 9380738, 9380738, 1449532, 1449532, 9380738, 9380738, 1449532

35. MAR02050, EC 1.14.13.67
   estrone + H+ + NADPH + O2 -> 4-hydroxyestrone + H2O + NADP+  (lysosome)
   Genes: CYP3A4
   Evidence: PMID 9380738, 1449532, 9380738, 9380738, 9380738, 1449532, 1449532, 1449532

36. MAR02077, EC 1.11.1.7, 1.11.1.8, 1.11.2.2
   4-hydroxyestrone + H+ + H2O2 <-> estrone-3,4-semiquinone + 2 H2O  (lysosome)
   Genes: MPO or TPO or PRDX6 or EPX or LPO

37. MAR02051, EC 1.14.13.67
   estrone + H+ + NADPH + O2 -> 4-hydroxyestrone + H2O + NADP+  (endoplasmic reticulum)
   Genes: CYP3A4
   Evidence: PMID 9380738, 1449532, 9380738, 9380738, 9380738, 1449532, 1449532, 1449532

38. MAR02078, EC 1.11.1.7, 1.11.1.8, 1.11.2.2
   4-hydroxyestrone + H+ + H2O2 <-> estrone-3,4-semiquinone + 2 H2O  (endoplasmic reticulum)
   Genes: MPO or TPO or PRDX6 or EPX or LPO

39. MAR02054, EC 1.14.14.1
   estrone + H+ + NADPH + O2 -> 16alpha-hydroxyestrone + H2O + NADP+  (endoplasmic reticulum)
   Genes: CYP3A43 or CYP2D6 or CYP3A5 or CYP2C18 or CYP2E1 or CYP2J2 or CYP19A1 or CYP1B1 or CYP2C9 or CYP2C8 or CYP1A1 or CYP1A2 or CYP4B1 or CYP2U1 or CYP3A4 or CYP3A7 or CYP2C19 or CYP2S1 or CYP4F11 or CYP4Z1 or CYP4F12 or CYP4X1 or CYP4F8 or CYP2B6 or CYP2F1 or CYP2A13 or CYP2A7 or CYP2A6
   Evidence: PMID 12038704, 10337002

40. MAR02056, EC 1.14.13.67
   estrone + H+ + NADPH + O2 -> 2-hydroxyestrone + H2O + NADP+  (lysosome)
   Genes: CYP3A4
   Evidence: PMID 9380738, 1449532, 9380738, 1449532, 9380738, 1449532, 9380738, 1449532

41. MAR02062, EC 1.11.1.7, 1.11.1.8, 1.11.2.2
   2-hydroxyestrone + H+ + H2O2 <-> estrone-2,3-semiquinone + 2 H2O  (lysosome)
   Genes: MPO or TPO or PRDX6 or EPX or LPO

42. MAR02057, EC 1.14.13.67
   estrone + H+ + NADPH + O2 -> 2-hydroxyestrone + H2O + NADP+  (endoplasmic reticulum)
   Genes: CYP3A4
   Evidence: PMID 9380738, 1449532, 9380738, 1449532, 9380738, 1449532, 9380738, 1449532

43. S-adenosyl-L-methionine:2-Hydroxyestrone O-methyltransferase, EC 2.1.1.6
   2-hydroxyestrone + SAM <-> 2-methoxyestrone + H+ + SAH  (endoplasmic reticulum)
   Genes: COMT or LRTOMT
   Evidence: PMID 11559542, 9380738, 11559542, 9380738, 9380738, 11559542, 11559542, 9380738

44. MAR02063, EC 1.11.1.7, 1.11.1.8, 1.11.2.2
   2-hydroxyestrone + H+ + H2O2 <-> estrone-2,3-semiquinone + 2 H2O  (endoplasmic reticulum)
   Genes: MPO or TPO or PRDX6 or EPX or LPO

45. MAR02069, EC 2.5.1.18
   2-hydroxyestrone-1-S-glutathione <-> estrone-2,3-quinone + GSH  (mitochondria)
   Genes: MGST1 or GSTO2 or GSTP1 or MGST2 or GSTZ1 or GSTT2B or GSTM1 or GSTM5 or GSTM3 or MGST3 or GSTO1 or HPGDS or GSTM4 or GSTA4 or GSTA3 or GSTA5 or GSTK1 or GSTM2 or GSTA1 or GSTA2
   Evidence: PMID 9380738, 12119004, 12119004, 12119004, 12119004, 9380738, 9380738, 9380738

46. MAR02073, EC 2.5.1.18
   2-hydroxyestrone-4-S-glutathione <-> estrone-2,3-quinone + GSH  (mitochondria)
   Genes: MGST1 or GSTO2 or GSTP1 or MGST2 or GSTZ1 or GSTT2B or GSTM1 or GSTM5 or GSTM3 or MGST3 or GSTO1 or HPGDS or GSTM4 or GSTA4 or GSTA3 or GSTA5 or GSTK1 or GSTM2 or GSTA1 or GSTA2
   Evidence: PMID 9380738

47. MAR02084, EC 2.5.1.18
   4-hydroxyestrone-2-S-glutathione <-> estrone-3,4-quinone + GSH  (mitochondria)
   Genes: MGST1 or GSTO2 or GSTP1 or MGST2 or GSTZ1 or GSTT2B or GSTM1 or GSTM5 or GSTM3 or MGST3 or GSTO1 or HPGDS or GSTM4 or GSTA4 or GSTA3 or GSTA5 or GSTK1 or GSTM2 or GSTA1 or GSTA2
   Evidence: PMID 9380738, 12119004, 12119004, 12119004, 9380738, 12119004, 9380738, 9380738

48. MAR02096, EC 2.5.1.18
   17beta-estradiol-3,4-quinone + GSH <-> 4-hydroxy-17beta-estradiol-2-S-glutathione  (mitochondria)
   Genes: MGST1 or GSTO2 or GSTP1 or MGST2 or GSTZ1 or GSTT2B or GSTM1 or GSTM5 or GSTM3 or MGST3 or GSTO1 or HPGDS or GSTM4 or GSTA4 or GSTA3 or GSTA5 or GSTK1 or GSTM2 or GSTA1 or GSTA2
   Evidence: PMID 12119004, 9380738, 9380738, 12119004, 9380738, 12119004, 9380738, 12119004

49. MAR02107, EC 2.5.1.18
   17beta-estradiol-2,3-quinone + GSH <-> 2-hydroxy-17beta-estradiol-4-S-glutathione  (mitochondria)
   Genes: MGST1 or GSTO2 or GSTP1 or MGST2 or GSTZ1 or GSTT2B or GSTM1 or GSTM5 or GSTM3 or MGST3 or GSTO1 or HPGDS or GSTM4 or GSTA4 or GSTA3 or GSTA5 or GSTK1 or GSTM2 or GSTA1 or GSTA2
   Evidence: PMID 9705753

50. MAR02111, EC 2.5.1.18
   17beta-estradiol-2,3-quinone + GSH <-> 2-hydroxy-17beta-estradiol-1-S-glutathione  (mitochondria)
   Genes: MGST1 or GSTO2 or GSTP1 or MGST2 or GSTZ1 or GSTT2B or GSTM1 or GSTM5 or GSTM3 or MGST3 or GSTO1 or HPGDS or GSTM4 or GSTA4 or GSTA3 or GSTA5 or GSTK1 or GSTM2 or GSTA1 or GSTA2
   Evidence: PMID 9380738

51. MAR02070, EC 2.5.1.18
   2-hydroxyestrone-1-S-glutathione <-> estrone-2,3-quinone + GSH  (endoplasmic reticulum)
   Genes: MGST1 or GSTO2 or GSTP1 or MGST2 or GSTZ1 or GSTT2B or GSTM1 or GSTM5 or GSTM3 or MGST3 or GSTO1 or HPGDS or GSTM4 or GSTA4 or GSTA3 or GSTA5 or GSTK1 or GSTM2 or GSTA1 or GSTA2
   Evidence: PMID 9380738, 12119004, 12119004, 12119004, 12119004, 9380738, 9380738, 9380738

52. MAR02074, EC 2.5.1.18
   2-hydroxyestrone-4-S-glutathione <-> estrone-2,3-quinone + GSH  (endoplasmic reticulum)
   Genes: MGST1 or GSTO2 or GSTP1 or MGST2 or GSTZ1 or GSTT2B or GSTM1 or GSTM5 or GSTM3 or MGST3 or GSTO1 or HPGDS or GSTM4 or GSTA4 or GSTA3 or GSTA5 or GSTK1 or GSTM2 or GSTA1 or GSTA2
   Evidence: PMID 9380738

53. MAR02085, EC 2.5.1.18
   4-hydroxyestrone-2-S-glutathione <-> estrone-3,4-quinone + GSH  (endoplasmic reticulum)
   Genes: MGST1 or GSTO2 or GSTP1 or MGST2 or GSTZ1 or GSTT2B or GSTM1 or GSTM5 or GSTM3 or MGST3 or GSTO1 or HPGDS or GSTM4 or GSTA4 or GSTA3 or GSTA5 or GSTK1 or GSTM2 or GSTA1 or GSTA2
   Evidence: PMID 9380738, 12119004, 12119004, 12119004, 9380738, 12119004, 9380738, 9380738

54. MAR02097, EC 2.5.1.18
   17beta-estradiol-3,4-quinone + GSH <-> 4-hydroxy-17beta-estradiol-2-S-glutathione  (endoplasmic reticulum)
   Genes: MGST1 or GSTO2 or GSTP1 or MGST2 or GSTZ1 or GSTT2B or GSTM1 or GSTM5 or GSTM3 or MGST3 or GSTO1 or HPGDS or GSTM4 or GSTA4 or GSTA3 or GSTA5 or GSTK1 or GSTM2 or GSTA1 or GSTA2
   Evidence: PMID 12119004, 9380738, 9380738, 12119004, 9380738, 12119004, 9380738, 12119004

55. MAR02108, EC 2.5.1.18
   17beta-estradiol-2,3-quinone + GSH <-> 2-hydroxy-17beta-estradiol-4-S-glutathione  (endoplasmic reticulum)
   Genes: MGST1 or GSTO2 or GSTP1 or MGST2 or GSTZ1 or GSTT2B or GSTM1 or GSTM5 or GSTM3 or MGST3 or GSTO1 or HPGDS or GSTM4 or GSTA4 or GSTA3 or GSTA5 or GSTK1 or GSTM2 or GSTA1 or GSTA2
   Evidence: PMID 9705753

56. MAR02112, EC 2.5.1.18
   17beta-estradiol-2,3-quinone + GSH <-> 2-hydroxy-17beta-estradiol-1-S-glutathione  (endoplasmic reticulum)
   Genes: MGST1 or GSTO2 or GSTP1 or MGST2 or GSTZ1 or GSTT2B or GSTM1 or GSTM5 or GSTM3 or MGST3 or GSTO1 or HPGDS or GSTM4 or GSTA4 or GSTA3 or GSTA5 or GSTK1 or GSTM2 or GSTA1 or GSTA2
   Evidence: PMID 9380738

57. MAR02071, EC 2.5.1.18
   2-hydroxyestrone-1-S-glutathione <-> estrone-2,3-quinone + GSH  (peroxisome)
   Genes: MGST1 or GSTO2 or GSTP1 or MGST2 or GSTZ1 or GSTT2B or GSTM1 or GSTM5 or GSTM3 or MGST3 or GSTO1 or HPGDS or GSTM4 or GSTA4 or GSTA3 or GSTA5 or GSTK1 or GSTM2 or GSTA1 or GSTA2
   Evidence: PMID 9380738, 12119004, 12119004, 12119004, 12119004, 9380738, 9380738, 9380738

58. MAR02075, EC 2.5.1.18
   2-hydroxyestrone-4-S-glutathione <-> estrone-2,3-quinone + GSH  (peroxisome)
   Genes: MGST1 or GSTO2 or GSTP1 or MGST2 or GSTZ1 or GSTT2B or GSTM1 or GSTM5 or GSTM3 or MGST3 or GSTO1 or HPGDS or GSTM4 or GSTA4 or GSTA3 or GSTA5 or GSTK1 or GSTM2 or GSTA1 or GSTA2
   Evidence: PMID 9380738

59. MAR02086, EC 2.5.1.18
   4-hydroxyestrone-2-S-glutathione <-> estrone-3,4-quinone + GSH  (peroxisome)
   Genes: MGST1 or GSTO2 or GSTP1 or MGST2 or GSTZ1 or GSTT2B or GSTM1 or GSTM5 or GSTM3 or MGST3 or GSTO1 or HPGDS or GSTM4 or GSTA4 or GSTA3 or GSTA5 or GSTK1 or GSTM2 or GSTA1 or GSTA2
   Evidence: PMID 9380738, 12119004, 12119004, 12119004, 9380738, 12119004, 9380738, 9380738

60. MAR02098, EC 2.5.1.18
   17beta-estradiol-3,4-quinone + GSH <-> 4-hydroxy-17beta-estradiol-2-S-glutathione  (peroxisome)
   Genes: MGST1 or GSTO2 or GSTP1 or MGST2 or GSTZ1 or GSTT2B or GSTM1 or GSTM5 or GSTM3 or MGST3 or GSTO1 or HPGDS or GSTM4 or GSTA4 or GSTA3 or GSTA5 or GSTK1 or GSTM2 or GSTA1 or GSTA2
   Evidence: PMID 12119004, 9380738, 9380738, 12119004, 9380738, 12119004, 9380738, 12119004

61. MAR02109, EC 2.5.1.18
   17beta-estradiol-2,3-quinone + GSH <-> 2-hydroxy-17beta-estradiol-4-S-glutathione  (peroxisome)
   Genes: MGST1 or GSTO2 or GSTP1 or MGST2 or GSTZ1 or GSTT2B or GSTM1 or GSTM5 or GSTM3 or MGST3 or GSTO1 or HPGDS or GSTM4 or GSTA4 or GSTA3 or GSTA5 or GSTK1 or GSTM2 or GSTA1 or GSTA2
   Evidence: PMID 9705753

62. MAR02113, EC 2.5.1.18
   17beta-estradiol-2,3-quinone + GSH <-> 2-hydroxy-17beta-estradiol-1-S-glutathione  (peroxisome)
   Genes: MGST1 or GSTO2 or GSTP1 or MGST2 or GSTZ1 or GSTT2B or GSTM1 or GSTM5 or GSTM3 or MGST3 or GSTO1 or HPGDS or GSTM4 or GSTA4 or GSTA3 or GSTA5 or GSTK1 or GSTM2 or GSTA1 or GSTA2
   Evidence: PMID 9380738

63. MAR02089, EC 1.11.1.7, 1.11.1.8, 1.11.2.2
   17beta-estradiol-3,4-semiquinone + 2 H2O <-> 4-hydroxy-17beta-estradiol + H2O2  (lysosome)
   Genes: MPO or TPO or PRDX6 or EPX or LPO

64. MAR02091
   17beta-estradiol-3,4-semiquinone + O2 -> 17beta-estradiol-3,4-quinone + O2-  (cytosol)
   Evidence: PMID 9380738, 9380738, 9380738

65. MAR02100, EC 1.11.1.7, 1.11.1.8, 1.11.2.2
   17beta-estradiol-2,3-semiquinone + 2 H2O <-> 2-hydroxyestradiol-17beta + H+ + H2O2  (lysosome)
   Genes: MPO or TPO or PRDX6 or EPX or LPO

66. MAR02102
   17beta-estradiol-2,3-semiquinone + O2 -> 17beta-estradiol-2,3-quinone + H+ + O2-  (cytosol)
   Evidence: PMID 9380738, 9380738, 9380738

Genes: CYP3A43, CYP2D6, CYP3A5, CYP2C18, CYP2E1, CYP2J2, CYP19A1, CYP1B1, CYP2C9, CYP2C8, CYP1A1, CYP1A2, CYP4B1, CYP2U1, CYP3A4, CYP3A7, CYP2C19, CYP2S1, CYP4F11, CYP4Z1, CYP4F12, CYP4X1, CYP4F8, CYP2B6, CYP2F1, CYP2A13, CYP2A7, CYP2A6, HSD17B6, HSD17B2, HSD17B1, HSD17B7, HSD17B12, HSD17B11, HSD17B8, SULT1E1, SULT1A1, SULT1A3, ARSD, STS, ARSL, COMT, LRTOMT, MPO, TPO, PRDX6, EPX, LPO, MGST1, GSTO2, GSTP1, MGST2, GSTZ1, GSTT2B, GSTM1, GSTM5, GSTM3, MGST3, GSTO1, HPGDS, GSTM4, GSTA4, GSTA3, GSTA5, GSTK1, GSTM2, GSTA1, GSTA2